One subsystem of Aliivibrio_sp_A2_bc49_testmultiplegenomes (TheMEMOLab/SalmonMicrobialGenomeAtlas_SMGA), a genome-scale metabolic model of an organism or community that the file does not name: 22 reactions and 16 genes.

1. oxidoreductase
   2-Octaprenyl-3-methyl-6-methoxy-1,4-benzoquinone + NADPH + O2 → H2O + NADP+ + 2-Octaprenyl-3-methyl-5-hydroxy-6-methoxy-1,4-benzoquinone  (cytosol)
   Genes: Aliivibrio_sp._A2_bc49__testmultiplegenomes.RAST.CDS.1620 or Aliivibrio_sp._A2_bc49__testmultiplegenomes.RAST.CDS.1619

2. 3-demethylubiquinone-9 3-o-methyltransferase
   S-Adenosyl-L-methionine + 2-Octaprenyl-3-methyl-5-hydroxy-6-methoxy-1,4-benzoquinone ⇌ S-Adenosyl-L-homocysteine + Ubiquinone-8  (cytosol)
   Genes: Aliivibrio_sp._A2_bc49__testmultiplegenomes.RAST.CDS.1139 or Aliivibrio_sp._A2_bc49__testmultiplegenomes.RAST.CDS.1139

3. Chorismate pyruvate lyase, EC 4.1.3.40
   chorismate → 4-hydroxybenzoate + Pyruvate  (cytosol)
   Genes: Aliivibrio_sp._A2_bc49__testmultiplegenomes.RAST.CDS.2557

4. Hydroxybenzoate octaprenyltransferase, EC 2.5.1.39
   4-hydroxybenzoate + all-trans-Octaprenyl diphosphate → 3-Octaprenyl-4-hydroxybenzoate + Diphosphate  (cytosol)
   Genes: Aliivibrio_sp._A2_bc49__testmultiplegenomes.RAST.CDS.2558

5. Octaprenyl-hydroxybenzoate decarboxylase, EC 4.1.1.98
   3-Octaprenyl-4-hydroxybenzoate + H+ → 2-Octaprenylphenol + CO2  (cytosol)
   Genes: Aliivibrio_sp._A2_bc49__testmultiplegenomes.RAST.CDS.2368

6. R04987
   2-Octaprenylphenol + H+ + NADPH + O2 → 2-Octaprenyl-6-hydroxyphenol + H2O + NADP+  (cytosol)
   Genes: Aliivibrio_sp._A2_bc49__testmultiplegenomes.RAST.CDS.179

7. 2-octaprenyl-6-hydroxyphenol methylase, EC 2.1.1.222
   2-Octaprenyl-6-hydroxyphenol + S-Adenosyl-L-methionine → 2-Octaprenyl-6-methoxyphenol + S-Adenosyl-L-homocysteine + H+  (cytosol)
   Genes: Aliivibrio_sp._A2_bc49__testmultiplegenomes.RAST.CDS.1139 or Aliivibrio_sp._A2_bc49__testmultiplegenomes.RAST.CDS.1139

8. 2-octaprenyl-6-methoxyphenol hydroxylase (anaerobic)
   2-Octaprenyl-6-methoxyphenol + 2 ATP + 3 H2O + NAD+ → 2-Octaprenyl-6-methoxy-1,4-benzoquinol + 2 ADP + 3 H+ + NADH + 2 phosphate  (cytosol)

9. 2-Octaprenyl-6-methoxy-benzoquinol methylase, EC 2.1.1.201
   2-Octaprenyl-6-methoxy-1,4-benzoquinol + S-Adenosyl-L-methionine → 2-Octaprenyl-3-methyl-6-methoxy- 1,4-benzoquinol + S-Adenosyl-L-homocysteine + H+  (cytosol)
   Genes: Aliivibrio_sp._A2_bc49__testmultiplegenomes.RAST.CDS.2387

10. 2-Octaprenyl-3-methyl-6-methoxy-1,4-benzoquinol hydroxylase (anaerobic)
   2-Octaprenyl-3-methyl-6-methoxy- 1,4-benzoquinol + 2 ATP + 3 H2O + NAD+ → 2-Octaprenyl-3-methyl-5-hydroxy-6-methoxy-1,4-benzoquinol + 2 ADP + 3 H+ + NADH + 2 phosphate  (cytosol)

11. 3-Dimethylubiquinonol 3-methyltransferase, EC 2.1.1.64
   2-Octaprenyl-3-methyl-5-hydroxy-6-methoxy-1,4-benzoquinol + S-Adenosyl-L-methionine → S-Adenosyl-L-homocysteine + H+ + Ubiquinol-8  (cytosol)
   Genes: Aliivibrio_sp._A2_bc49__testmultiplegenomes.RAST.CDS.1139

12. rxn03396
   2-Octaprenyl-6-methoxyphenol + NADPH + O2 → 2-Octaprenyl-6-methoxy-1,4-benzoquinone + H2O + H+ + NADP+  (cytosol)
   Genes: Aliivibrio_sp._A2_bc49__testmultiplegenomes.RAST.CDS.178

13. 2-Octaprenylphenol hydroxylase (anaerobic)
   2-Octaprenylphenol + 2 ATP + 3 H2O + NAD+ → 2-Octaprenyl-6-hydroxyphenol + 2 ADP + 3 H+ + NADH + 2 phosphate  (cytosol)

14. isochorismate synthase, EC 5.4.4.2
   chorismate ⇌ Isochorismate  (cytosol)
   Genes: Aliivibrio_sp._A2_bc49__testmultiplegenomes.RAST.CDS.598 or Aliivibrio_sp._A2_bc49__testmultiplegenomes.RAST.CDS.598

15. 2-succinyl-5-enolpyruvyl-6-hydroxy-3-cyclohexene-1-carboxylic-acid synthase
   2-Oxoglutarate + H+ + Isochorismate → 2-Succinyl-5-enolpyruvyl-6-hydroxy-3-cyclohexene-1-carboxylate + CO2  (cytosol)
   Genes: Aliivibrio_sp._A2_bc49__testmultiplegenomes.RAST.CDS.599

16. 2-succinyl-6-hydroxy-2,4-cyclohexadiene-1-carboxylate synthase, EC 4.2.99.20
   2-Succinyl-5-enolpyruvyl-6-hydroxy-3-cyclohexene-1-carboxylate → 2-Succinyl-6-hydroxy-2,4-cyclohexadiene-1-carboxylate + Pyruvate  (cytosol)
   Genes: Aliivibrio_sp._A2_bc49__testmultiplegenomes.RAST.CDS.600

17. O-succinylbenzoate-CoA synthase, EC 4.2.1.113
   2-Succinyl-6-hydroxy-2,4-cyclohexadiene-1-carboxylate → H2O + o-Succinylbenzoate  (cytosol)
   Genes: Aliivibrio_sp._A2_bc49__testmultiplegenomes.RAST.CDS.602

18. o-succinylbenzoate-CoA ligase, EC 6.2.1.26
   ATP + CoA + o-Succinylbenzoate → AMP + Diphosphate + O-Succinylbenzoyl-CoA  (cytosol)
   Genes: Aliivibrio_sp._A2_bc49__testmultiplegenomes.RAST.CDS.603

19. 1,4-dihydroxy-2-naphthoyl-CoA synthase
   H+ + O-Succinylbenzoyl-CoA → 1,4-Dihydroxy-2-naphthoyl-CoA + H2O  (cytosol)
   Genes: Aliivibrio_sp._A2_bc49__testmultiplegenomes.RAST.CDS.601

20. naphthoate synthase, EC 4.1.3.36
   O-Succinylbenzoyl-CoA → CoA + 1,4-Dihydroxy-2-naphthoate  (cytosol)
   Genes: Aliivibrio_sp._A2_bc49__testmultiplegenomes.RAST.CDS.601

21. 1,4-dihydroxy-2-naphthoate octaprenyltransferase, EC 2.5.1.74
   1,4-Dihydroxy-2-naphthoate + H+ + all-trans-Octaprenyl diphosphate → 2-Demethylmenaquinol 8 + CO2 + Diphosphate  (cytosol)
   Genes: Aliivibrio_sp._A2_bc49__testmultiplegenomes.RAST.CDS.2210

22. S-adenosylmethione:2-demthylmenaquinole methyltransferase (menaquinone 8), EC 2.1.1.163
   2-Demethylmenaquinol 8 + S-Adenosyl-L-methionine → S-Adenosyl-L-homocysteine + H+ + Menaquinol 8  (cytosol)
   Genes: Aliivibrio_sp._A2_bc49__testmultiplegenomes.RAST.CDS.2387

Genes: Aliivibrio_sp._A2_bc49__testmultiplegenomes.RAST.CDS.1620, Aliivibrio_sp._A2_bc49__testmultiplegenomes.RAST.CDS.1619, Aliivibrio_sp._A2_bc49__testmultiplegenomes.RAST.CDS.2387, Aliivibrio_sp._A2_bc49__testmultiplegenomes.RAST.CDS.2557, Aliivibrio_sp._A2_bc49__testmultiplegenomes.RAST.CDS.2210, Aliivibrio_sp._A2_bc49__testmultiplegenomes.RAST.CDS.601, Aliivibrio_sp._A2_bc49__testmultiplegenomes.RAST.CDS.1139, Aliivibrio_sp._A2_bc49__testmultiplegenomes.RAST.CDS.2558, Aliivibrio_sp._A2_bc49__testmultiplegenomes.RAST.CDS.598, Aliivibrio_sp._A2_bc49__testmultiplegenomes.RAST.CDS.179, Aliivibrio_sp._A2_bc49__testmultiplegenomes.RAST.CDS.2368, Aliivibrio_sp._A2_bc49__testmultiplegenomes.RAST.CDS.178, Aliivibrio_sp._A2_bc49__testmultiplegenomes.RAST.CDS.599, Aliivibrio_sp._A2_bc49__testmultiplegenomes.RAST.CDS.600, Aliivibrio_sp._A2_bc49__testmultiplegenomes.RAST.CDS.603, Aliivibrio_sp._A2_bc49__testmultiplegenomes.RAST.CDS.602

Subsystem: Ubiquinone and other terpenoid-quinone biosynthesis